Pathway: Mismatch repair - Bradyrhizobium sp. 62B
KEGG pathway bray03430
Organism: Bradyrhizobium sp. 62B (Prokaryotes > Bacteria > Alphaproteobacteria > Bradyrhizobium)
Projected from a reference pathway through KEGG orthologs, so not all of it need apply to this organism.
Only part of this genome's gene assignments is listed here.
Class: Genetic Information Processing > Replication and repair

[Genes]
ligA (ML401_26880): DNA ligase (NAD+) [K01972; EC 6.5.1.2]
dnaE (ML401_14710): DNA polymerase III subunit alpha [K02337; EC 2.7.7.7]
dnaN (ML401_33825): DNA polymerase III subunit beta [K02338; EC 2.7.7.7]
holA (ML401_00040): DNA polymerase III subunit delta [K02340; EC 2.7.7.7]
ML401_25785: 3'-5' exonuclease [K02342; EC 2.7.7.7]
mutS (ML401_33450): DNA mismatch repair protein MutS [K03555]
mutL (ML401_04655): DNA mismatch repair protein MutL [K03572]
xseA (ML401_04600): exodeoxyribonuclease VII large subunit [K03601; EC 3.1.11.6]
ML401_20495: ATP-dependent helicase [K03657; EC 5.6.2.4]
recJ (ML401_17065): single-stranded-DNA-specific exonuclease [K07462; EC 3.1.-.-]
